A KEGG organism pathway
Organism: Streptomyces sp. WP-1 (Prokaryotes > Bacteria > Actinomycetota > Streptomyces)
Projected from a reference pathway through KEGG orthologs, so not all of it need apply to this organism.
Only part of this genome's gene assignments is listed here.

Reaction sequence 1 (genes listed for only part of it)
(1) L-Glutamate => 4-Aminobutanoate. L-Glutamate <=> 4-Aminobutanoate + CO2 (R00261, EC 4.1.1.15). Catalysed by glutamate decarboxylase: QHG49_16050.
(2) 4-Aminobutanoate <=> Succinate semialdehyde. 4-Aminobutanoate + 2-Oxoglutarate <=> Succinate semialdehyde + L-Glutamate (R01648, EC 2.6.1.19). Catalysed by 4-aminobutyrate aminotransferase / (S)-3-amino-2-methylpropionate transaminase / 5-aminovalerate transaminase: gabT (QHG49_10305).
(3) Succinate semialdehyde => Succinate. Reaction R00713 or R00714.

Further reactions
* L-Glutamate <=> Ammonia + 2-Oxoglutarate. L-Glutamate + NADP+ + H2O <=> 2-Oxoglutarate + Ammonia + NADPH + H+ (R00248, EC 1.4.1.13). Catalysed by glutamate synthase (NADPH) large chain: gltB (QHG49_26055); glutamate synthase (NADPH) small chain: QHG49_26350.
* L-Glutamine + 2-Oxoglutarate => L-Glutamate. 2 L-Glutamate + NADP+ <=> L-Glutamine + 2-Oxoglutarate + NADPH + H+ (R00114, EC 1.4.1.13). Catalysed by glutamate synthase (NADPH) large chain: gltB; glutamate synthase (NADPH) small chain: QHG49_26350.
* L-Glutamine => Ammonia + L-Glutamate. L-Glutamine + H2O <=> L-Glutamate + Ammonia (R00256, EC 3.5.1.2, 6.3.5.5). Catalysed by carbamoyl-phosphate synthase large subunit: carB (QHG49_28795); carbamoyl-phosphate synthase small subunit: carA (QHG49_28790); phosphoribosylformylglycinamidine synthase subunit PurQ / glutaminase: purQ (QHG49_18435).
* L-Glutamine => Carbamoyl phosphate. 2 ATP + L-Glutamine + HCO3- + H2O <=> 2 ADP + Orthophosphate + L-Glutamate + Carbamoyl phosphate (R00575, EC 6.3.5.5). Catalysed by carbamoyl-phosphate synthase large subunit: carB; carbamoyl-phosphate synthase small subunit: carA.
* L-Glutamine => D-Glucosamine 6-phosphate. L-Glutamine + D-Fructose 6-phosphate <=> L-Glutamate + D-Glucosamine 6-phosphate (R00768, EC 2.6.1.16). Catalysed by glutamine---fructose-6-phosphate transaminase (isomerizing): glmS (QHG49_14475), glmS (QHG49_22280).
* L-Glutamine => 5-Phosphoribosylamine. 5-Phosphoribosylamine + Diphosphate + L-Glutamate <=> L-Glutamine + 5-Phospho-alpha-D-ribose 1-diphosphate + H2O (R01072, EC 2.4.2.14). Catalysed by amidophosphoribosyltransferase: purF (QHG49_18455).
* (S)-1-Pyrroline-5-carboxylate <=> L-Glutamate. (S)-1-Pyrroline-5-carboxylate + NAD+ + 2 H2O <=> L-Glutamate + NADH + H+ (R00707, EC 1.2.1.88). Catalysed by 1-pyrroline-5-carboxylate dehydrogenase: pruA (QHG49_11060).
* (S)-1-Pyrroline-5-carboxylate <=> L-Glutamate. (S)-1-Pyrroline-5-carboxylate + NADP+ + 2 H2O <=> L-Glutamate + NADPH + H+ (R00708, EC 1.2.1.88). Catalysed by 1-pyrroline-5-carboxylate dehydrogenase: pruA.
* L-Alanine <=> Pyruvate. L-Alanine + 2-Oxoglutarate <=> Pyruvate + L-Glutamate (R00258, EC 2.6.1.2). Catalysed by alanine-synthesizing transaminase: QHG49_07565.
* Pyruvate => L-Alanine. L-Alanine + NAD+ + H2O <=> Pyruvate + Ammonia + NADH + H+ (R00396, EC 1.4.1.1). Catalysed by alanine dehydrogenase: ald (QHG49_27325).
* L-Aspartate <=> Oxaloacetate. L-Aspartate + 2-Oxoglutarate <=> Oxaloacetate + L-Glutamate (R00355, EC 2.6.1.1). Catalysed by aspartate aminotransferase: QHG49_21005.
* L-Aspartate => Fumarate. L-Aspartate <=> Fumarate + Ammonia (R00490, EC 4.3.1.1). Catalysed by aspartate ammonia-lyase: aspA (QHG49_31310).
* L-Aspartate <=> L-Asparagine. ATP + L-Aspartate + L-Glutamine + H2O <=> AMP + Diphosphate + L-Asparagine + L-Glutamate (R00578, EC 6.3.5.4). Catalysed by asparagine synthase (glutamine-hydrolysing): QHG49_04590, QHG49_15625.
* N6-(1,2-Dicarboxyethyl)-AMP => Fumarate. N6-(1,2-Dicarboxyethyl)-AMP <=> Fumarate + AMP (R01083, EC 4.3.2.2). Catalysed by adenylosuccinate lyase: purB (QHG49_29875).
* N-(L-Arginino)succinate => Fumarate. N-(L-Arginino)succinate <=> Fumarate + L-Arginine (R01086, EC 4.3.2.1). Catalysed by argininosuccinate lyase: argH (QHG49_28350).

Name of this pathway: Alanine, aspartate and glutamate metabolism - Streptomyces sp. WP-1
KEGG pathway strw00250
Class: Metabolism > Amino acid metabolism
